Carotenoid biosynthesis in an organism or community that the file does not name
Subsystem of iSynCJ816_STAR (GabYvonDurocher/etcGEMs), a genome-scale metabolic model of an organism or community that the file does not name. It holds 13 reactions and 6 genes.
The model file names no subsystems; reactions are grouped by the subsystem or pathway that their identifiers have in BiGG, VMH, KEGG or MetaCyc, so a group may be only a fragment of its pathway.

1. Geranylgeranyl-diphosphate geranylgeranyl-diphosphate geranylgeranyltransferase (PHYTES), EC 2.5.1.99, 2.5.1.32
   2 Geranylgeranyl diphosphate C20H33O7P2 [cytosol] + 0.00161683 prot_pool pseudometabolite for unmeasured proteins [autoPACMEN] => Diphosphate [cytosol] + Prephytoene diphosphate [cytosol]
   Genes: SGL_RS08445

2. Prephytoene diphosphate geranylgeranyl-diphosphategeranylgeranyltransferase (PHYTES2)
   Prephytoene diphosphate [cytosol] + 0.00161683 prot_pool pseudometabolite for unmeasured proteins [autoPACMEN] => All-trans-Phytoene [cytosol] + Diphosphate [cytosol]
   Genes: SGL_RS08445

3. Phytoene dehydrogenase(2) (PHYTEDH2)
   Nicotinamide adenine dinucleotide phosphate [cytosol] + All-trans-Phytoene [cytosol] + 0.00221057 prot_pool pseudometabolite for unmeasured proteins [autoPACMEN] => H+ [cytosol] + Nicotinamide adenine dinucleotide phosphate - reduced [cytosol] + All-trans-Phytofluene [cytosol]
   Genes: pds [SGL_RS08440]

4. Phytofluene dehydrogenase(2) (PHYTFDH2)
   Nicotinamide adenine dinucleotide phosphate [cytosol] + All-trans-Phytofluene [cytosol] + 0.00221057 prot_pool pseudometabolite for unmeasured proteins [autoPACMEN] => H+ [cytosol] + Nicotinamide adenine dinucleotide phosphate - reduced [cytosol] + Zeta-Carotene [cytosol]
   Genes: pds [SGL_RS08440]

5. Zeta-carotene desaturase (ZCAROTDH1)
   H+ [cytosol] + Nicotinamide adenine dinucleotide phosphate - reduced [cytosol] + O2 [cytosol] + Zeta-Carotene [cytosol] + 0.00460075 prot_pool pseudometabolite for unmeasured proteins [autoPACMEN] => 2 H2O [cytosol] + Nicotinamide adenine dinucleotide phosphate [cytosol] + Neurosporene [cytosol]
   Genes: crtH [SGL_RS16540] and zds [SGL_RS11330]

6. Zeta-carotene desaturase(2) (ZCAROTDH2)
   H+ [cytosol] + Nicotinamide adenine dinucleotide phosphate - reduced [cytosol] + Neurosporene [cytosol] + O2 [cytosol] + 0.00460075 prot_pool pseudometabolite for unmeasured proteins [autoPACMEN] => 2 H2O [cytosol] + Lycopene [cytosol] + Nicotinamide adenine dinucleotide phosphate [cytosol]
   Genes: crtH [SGL_RS16540] and zds [SGL_RS11330]

7. Lycopene cyclase (LYCOPC_TG_forward), EC 5.5.1.19
   Lycopene [cytosol] + 0.00318588 prot_pool pseudometabolite for unmeasured proteins [autoPACMEN] => Gamma-Carotene [cytosol]
   Genes: SGL_RS12160

8. Lycopene cyclase (LYCOPC_TG_reverse), EC 5.5.1.19
   Gamma-Carotene [cytosol] + 0.00318588 prot_pool pseudometabolite for unmeasured proteins [autoPACMEN] => Lycopene [cytosol]
   Genes: SGL_RS12160

9. Gamma carotene bcyclase (GCATENEC_TG_forward), EC 5.5.1.19
   Gamma-Carotene [cytosol] + 0.00318588 prot_pool pseudometabolite for unmeasured proteins [autoPACMEN] => Beta-Carotene [cytosol]
   Genes: SGL_RS12160

10. Beta-carotene ketolase (BCAROKE), EC 1.13.99, 1.14.99
   Beta-Carotene [cytosol] + O2 [cytosol] + 0.00247889 prot_pool pseudometabolite for unmeasured proteins [autoPACMEN] => Echinenone [cytosol] + H2O [cytosol]
   Genes: SGL_RS15345

11. Gamma carotene bcyclase (GCATENEC_TG_reverse), EC 5.5.1.19
   Beta-Carotene [cytosol] + 0.00318588 prot_pool pseudometabolite for unmeasured proteins [autoPACMEN] => Gamma-Carotene [cytosol]
   Genes: SGL_RS12160

12. Phytofluene dehydrogenase (PHYTFDH1)
   Nicotinamide adenine dinucleotide [cytosol] + All-trans-Phytofluene [cytosol] + 0.00221057 prot_pool pseudometabolite for unmeasured proteins [autoPACMEN] => H+ [cytosol] + Nicotinamide adenine dinucleotide - reduced [cytosol] + Zeta-Carotene [cytosol]
   Genes: pds [SGL_RS08440]

13. Phytoene dehydrogenase (PHYTEDH1)
   Nicotinamide adenine dinucleotide [cytosol] + All-trans-Phytoene [cytosol] + 0.00221057 prot_pool pseudometabolite for unmeasured proteins [autoPACMEN] => H+ [cytosol] + Nicotinamide adenine dinucleotide - reduced [cytosol] + All-trans-Phytofluene [cytosol]
   Genes: pds [SGL_RS08440]